# Cardiolipin Biosynthesis CL(i-15:0/16:0/17:0/22:0) (SMP0315860)

Organism: Mus musculus
Category: Metabolite Pathway / Metabolic

## Reactions among these elements
1. Dihydroxyacetone phosphate + NADH => Glycerol 3-phosphate + NAD; catalyst: Glycerol-3-phosphate dehydrogenase [NAD(+)], cytoplasmic (Gpd1)
2. Isopentadecanoyl-CoA + Glycerol 3-phosphate => Coenzyme A + LysoPA(i-15:0/0:0); catalyst: Glycerol-3-phosphate acyltransferase

## Proteins
Glycerol-3-phosphate dehydrogenase [NAD(+)], cytoplasmic (Gpd1, P13707); Glycerol-3-phosphate dehydrogenase [NAD(+)], cytoplasmic (Gpd1, Q5DTS5); 1-Acyl-sn-glycerol-3-phosphate acyltransferase epsilon (Agpat5, Q9D1E8); 1-acyl-sn-glycerol-3-phosphate acyltransferase epsilon (Agpat5, Q8CGN6); Phosphatidate cytidylyltransferase 2 (Cds2, Q99L43); Phosphatidate cytidylyltransferase 2 (Cds2, Q6NSU1); CDP-diacylglycerol--glycerol-3-phosphate 3-phosphatidyltransferase, mitochondrial (Pgs1, Q8BHF7); CDP-diacylglycerol--glycerol-3-phosphate 3-phosphatidyltransferase, mitochondrial (Pgs1, Q8R4R7); Phosphatidylglycerophosphatase and protein-tyrosine phosphatase 1 (Ptpmt1, Q66GT5); Phosphatidylglycerophosphatase and protein-tyrosine phosphatase 1 (Ptpmt1, Q9D622); Glycerol-3-phosphate acyltransferase; Cardiolipin synthase

## Genes in the diagram
Gpam, Crls1

## Metabolites
Coenzyme A; Cytidine monophosphate; Cytidine triphosphate; Dihydroxyacetone phosphate; Glycerol 3-phosphate; Hydrogen Ion; Isopentadecanoyl-CoA; LysoPA(i-15:0/0:0); NAD; NADH; PA(i-15:0/16:0); PG(16:0/16:0); Phosphate; Pyrophosphate; Water

## Description
Cardiolipin (CL) is an important component of the inner mitochondrial membrane where it constitutes about 20% of the total lipid composition. It is essential for the optimal function of numerous enzymes that are involved in mitochondrial energy metabolism (Wikipedia). Cardiolipin biosynthesis occurs mainly in the mitochondria, but there also exists an alternative synthesis route for CDP-diacylglycerol that takes place in the endoplasmic reticulum. This second route may supplement this pathway. All membrane-localized enzymes are coloured dark green in the image. First, dihydroxyacetone phosphate (or glycerone phosphate) from glycolysis is used by the cytosolic enzyme glycerol-3-phosphate dehydrogenase [NAD(+)] to synthesize sn-glycerol 3-phosphate. Second, the mitochondrial outer membrane enzyme glycerol-3-phosphate acyltransferase esterifies an acyl-group to the sn-1 position of sn-glycerol 3-phosphate to form 1-acyl-sn-glycerol 3-phosphate (lysophosphatidic acid or LPA). Third, the enzyme 1-acyl-sn-glycerol-3-phosphate acyltransferase converts LPA into phosphatidic acid (PA or 1,2-diacyl-sn-glycerol 3-phosphate) by esterifying an acyl-group to the sn-2 position of the glycerol backbone. PA is then transferred to the inner mitochondrial membrane to continue cardiolipin synthesis. Fourth, magnesium-dependent phosphatidate cytidylyltransferase catalyzes the conversion of PA into CDP-diacylglycerol. Fifth, CDP-diacylglycerol--glycerol-3-phosphate 3-phosphatidyltransferase synthesizes phosphatidylglycerophosphate (PGP). Sixth, phosphatidylglycerophosphatase and protein-tyrosine phosphatase dephosphorylates PGP to form phosphatidylglycerol (PG). Last, cardiolipin synthase catalyzes the synthesis of cardiolipin by transferring a phosphatidyl group from a second CDP-diacylglycerol to PG. It requires a divalent metal cation cofactor.

## References
PMID 3027100, PMID 3755721, PMID 3015943, PMID 1721057, PMID 16682971, PMID 16141072